Organism: Mus musculus
Category: Metabolic
Propagated by homology from PW034489

Description:
A triglyceride (TG, triacylglycerol, TAG, or triacylglyceride) is an ester derived from glycerol and three fatty acids. Triglycerides are the main constituents of body fat in humans and other animals, as well as vegetable fat. They are also present in the blood to enable the bidirectional transference of adipose fat and blood glucose from the liver, and are a major component of human skin oils. (Wikipedia) De novo biosynthesis of triglycerides is also known as the phosphatidic acid pathway, and it is mainly associated with the liver and adipose tissue. All membrane-localized enzymes are coloured dark green in the image. First, dihydroxyacetone phosphate (or glycerone phosphate) from glycolysis is used by the cytosolic enzyme glycerol-3-phosphate dehydrogenase [NAD(+)] to synthesize sn-glycerol 3-phosphate. Second, the mitochondrial outer membrane enzyme glycerol-3-phosphate acyltransferase esterifies an acyl-group to the sn-1 position of sn-glycerol 3-phosphate to form 1-acyl-sn-glycerol 3-phosphate (lysophosphatidic acid or LPA). The next three steps are localized to the endoplasmic reticulum membrane. The enzyme 1-acyl-sn-glycerol-3-phosphate acyltransferase converts LPA into phosphatidic acid (1,2-diacyl-sn-glycerol 3-phosphate) by esterifying an acyl-group to the sn-2 position of the glycerol backbone. Next, magnesium-dependent phosphatidate phosphatase catalyzes the conversion of phosphatidic acid into diacylglycerol. Last, the enzyme diacylglycerol O-acyltransferase synthesizes triacylglycerol from diacylglycerol and a fatty acyl-CoA.

Reactions among these elements:
1. Dihydroxyacetone phosphate + NADH => Glycerol 3-phosphate + NAD; catalysed by Glycerol-3-phosphate dehydrogenase [NAD(+)], cytoplasmic (Gpd1)
2. Nonadecanoyl-CoA + Glycerol 3-phosphate => Coenzyme A + LysoPA(19:0/0:0); catalysed by Glycerol-3-phosphate acyltransferase (Gpam), glycerol-3-phosphate acyltransferase
3. LysoPA(19:0/0:0) + Isotetracosanoyl-CoA => Coenzyme A + PA(19:0/i-24:0); catalysed by 1-Acyl-sn-glycerol-3-phosphate acyltransferase (Agpat2)
4. PA(19:0/i-24:0) + Water => DG(19:0/i-24:0/0:0) + Phosphate; catalysed by Phosphatidate phosphatase (Lpin1)
5. DG(19:0/i-24:0/0:0) + Anteisoheneicosanoyl-CoA => TG(19:0/i-24:0/a-21:0) + Coenzyme A; catalysed by Diacylglycerol O-acyltransferase

Proteins:
Glycerol-3-phosphate dehydrogenase [NAD(+)], cytoplasmic (Gpd1, P13707); Glycerol-3-phosphate dehydrogenase [NAD(+)], cytoplasmic (Gpd1, Q5DTS5); Glycerol-3-phosphate acyltransferase; 1-acyl-sn-glycerol-3-phosphate acyltransferase

Genes in the diagram:
Gpam, Agpat1, Lpin1, Dgat1

Metabolites:
Anteisoheneicosanoyl-CoA; Coenzyme A; DG(19:0/i-24:0/0:0); Dihydroxyacetone phosphate; Glycerol 3-phosphate; Hydrogen Ion; Isotetracosanoyl-CoA; LysoPA(19:0/0:0); NAD; NADH; Nonadecanoyl-CoA; PA(19:0/i-24:0); Phosphate; TG(19:0/i-24:0/a-21:0); Water

Pathway: De Novo Triacylglycerol Biosynthesis TG(19:0/i-24:0/a-21:0) (PW142157)